Streptococcus_SEED_model (SizheQiu/MetaStLbCom): Valine, leucine and isoleucine degradation
Organism: an organism or community that the file does not name
3 reactions and 1 gene.
The model file names no subsystems; reactions are grouped by the subsystem or pathway that their identifiers have in BiGG, VMH, KEGG or MetaCyc, so a group may be only a fragment of its pathway.

- 2-Oxoglutarate + L-Isoleucine <-> L-Glutamate + 3MOP in the cytosol_0. L-Isoleucine:2-oxoglutarate aminotransferase (EC 2.6.1.42), encoded by s1_NODE_5_length_70596_cov_905.489057_16.
- 2-Oxoglutarate + L-Valine <-> L-Glutamate + 3-Methyl-2-oxobutanoate in the cytosol_0. L-Valine:2-oxoglutarate aminotransferase (EC 2.6.1.42, 2.6.1.6), encoded by s1_NODE_5_length_70596_cov_905.489057_16.
- 2-Oxoglutarate + L-Leucine <-> L-Glutamate + 4MOP in the cytosol_0. L-Leucine:2-oxoglutarate aminotransferase (EC 2.6.1.42, 2.6.1.6, 2.6.1.67), encoded by s1_NODE_5_length_70596_cov_905.489057_16.